One subsystem of iCN718 strain model 470.3357, a genome-scale metabolic model of Acinetobacter baumannii strain 470.3357: 11 reactions and 7 genes.

1. Erythrose 4-phosphate dehydrogenase, EC 1.2.1.72
   D-Erythrose 4-phosphate + H2O + NAD+ <-> 4-Phospho-D-erythronate + 2 H+ + NADH  (cytosol)
   Genes: ABAYE2594

2. Erythronate 4-phosphate (4per) dehydrogenase, EC 1.1.1.290
   4-Phospho-D-erythronate + NAD+ <-> H+ + NADH + 2-Oxo-3-hydroxy-4-phosphobutanoate  (cytosol)
   Genes: ABAYE0853

3. O-Phospho-4-hydroxy-L-threonine:2-oxoglutarate aminotransferase, EC 2.6.1.52
   L-Glutamate + 2-Oxo-3-hydroxy-4-phosphobutanoate <-> 2-Oxoglutarate + O-Phospho-4-hydroxy-L-threonine  (cytosol)
   Genes: ABAYE0877

4. 4-Hydroxy-L-threonine synthase, EC 4.2.3, 4.2.3.1
   H2O + O-Phospho-4-hydroxy-L-threonine -> 4-Hydroxy-L-threonine + Phosphate  (cytosol)
   Genes: ABAYE3531

5. HT44D
   H+ + NAD+ + O-Phospho-4-hydroxy-L-threonine -> 3-Amino-2-oxopropyl phosphate + CO2 + NADH  (cytosol)
   Genes: ABAYE0489

6. P5PSDP
   3-Amino-2-oxopropyl phosphate + 1-deoxy-D-xylulose 5-phosphate + NAD+ -> CO2 + 2 H2O + H+ + NADH + Pyridoxine 5'-phosphate + Phosphate  (cytosol)
   Genes: ABAYE0945

7. Pyridoxine 5'-phosphate oxidase, EC 1.4.3.5
   O2 + Pyridoxine 5'-phosphate -> Hydrogen peroxide + Pyridoxal 5'-phosphate  (cytosol)
   Genes: ABAYE0168

8. Pyridoxal 5-phosphate phosphatase, EC 3.1.3.74
   H2O + Pyridoxal 5'-phosphate -> Phosphate + Pyridoxal  (cytosol)

9. Pyridoxine oxidase, EC 1.1.3.12, 1.4.3.5
   O2 + Pyridoxine <-> Hydrogen peroxide + Pyridoxal  (cytosol)
   Genes: ABAYE0168

10. Pyridoxal oxidase, EC 1.4.3.5
   2 H2O + Ammonium + 0.5 O2 + Pyridoxal <-> 2 Hydrogen peroxide + Pyridoxamine  (cytosol)
   Genes: ABAYE0168

11. Pyridoxamine 5'-phosphate oxidase, EC 1.4.3.5
   H2O + O2 + Pyridoxamine 5'-phosphate -> Hydrogen peroxide + Ammonium + Pyridoxal 5'-phosphate  (cytosol)
   Genes: ABAYE0168

Genes: ABAYE2594, ABAYE0853, ABAYE0877, ABAYE3531, ABAYE0168, ABAYE0489, ABAYE0945

Subsystem: Vitamin B6 metabolism